Vitamin B6 metabolism in Streptococcus agalactiae FSL S3 014
Subsystem of AGORA2 Streptococcus agalactiae FSL S3 014, a genome-scale metabolic model of Streptococcus agalactiae FSL S3 014, version 2.01. It holds 7 reactions and 6 genes.

reaction | equation | compartment | EC | gene rule | PMID
Erythrose 4-phosphate dehydrogenase | D-Erythrose 4-phosphate + H2O + NAD+ <-> 4-Phospho-D-erythronate + 2 H+ + NADH | cytosol | 1.2.1.72 | 1154797.3.1280.peg | -
Pyridoxine biosynthesis glutamine amidotransferase | Glyceraldehyde 3-phosphate + L-glutamine + D-ribulose 5-phosphate(2-) -> L-glutamate + 3 H2O + H+ + phosphate + Pyridoxal 5-phosphate | cytosol | 2.4.2.- | - | -
O-Phospho-4-hydroxy-L-threonine:2-oxoglutarate aminotransferase | L-glutamate + 2-Oxo-3-hydroxy-4-phosphobutanoate <-> 2-Oxoglutarate + O-Phospho-4-hydroxy-L-threonine | cytosol | 2.6.1.52 | 1154797.3.1078.peg | -
4-Hydroxy-L-threonine synthase | H2O + O-Phospho-4-hydroxy-L-threonine -> 4-Hydroxy-L-threonine + phosphate | cytosol | 4.2.3.1 | SAG0039_RS120560 or WP_001029137.1 | -
Pyridoxamine Kinase | ATP + Pyridoxamine -> ADP + H+ + Pyridoxamine 5-phosphate | cytosol | 2.7.1.35 | SAG0039_RS121485 or WP_001220328.1 | -
Pyridoxal Kinase | ATP + Pyridoxal -> ADP + H+ + Pyridoxal 5-phosphate | cytosol | 2.7.1.35 | SAG0039_RS121485 or WP_001220328.1 | -
Pyridoxine Kinase | ATP + Pyridoxine -> ADP + H+ + Pyridoxine 5-phosphate | cytosol | 2.7.1.35 | WP_001220328.1 or SAG0039_RS121485 | -